One subsystem of PlantCoreMetabolism v2.0.0 (cropsinsilico/tissue-specific-FBA-models), a genome-scale metabolic model of an organism or community that the file does not name: 17 reactions.

1. FUMHYDR-RXN:Fumarate hydratase, EC 4.2.1.2
   H2O + Fumarate <-> L-Malate  (cytoplasm)

2. MALATE-DEH-RXN:Malate dehydrogenase, EC 1.1.1.37
   L-Malate + NAD <-> OXALACETIC_ACID + H+ + NADH  (cytoplasm)

3. ACONITATEDEHYDR-RXN:Aconitate hydratase, EC 4.2.1.3
   Citrate <-> CIS-ACONITATE + H2O  (cytoplasm)

4. ACONITATEHYDR-RXN:NIL, EC 4.2.1.3
   CIS-ACONITATE + H2O <-> THREO-DS-ISO-CITRATE  (cytoplasm)

5. MALATE-DEH-RXN:Malate dehydrogenase, EC 1.1.1.37
   NAD + L-Malate <-> NADH + H+ + OXALACETIC_ACID  (plastid)

6. MALATE-DEH-RXN:Malate dehydrogenase, EC 1.1.1.37
   L-Malate + NAD <-> OXALACETIC_ACID + NADH + H+  (peroxisome)

7. CITSYN-RXN:Citrate (si)-synthase, EC 2.3.3.1
   H2O + OXALACETIC_ACID + ACETYL-COA -> H+ + Citrate + CO-A  (peroxisome)

8. FUMHYDR-RXN:Fumarate hydratase, EC 4.2.1.2
   H2O + Fumarate <-> L-Malate  (mitochondrion)

9. MALATE-DEH-RXN:Malate dehydrogenase, EC 1.1.1.37
   L-Malate + NAD <-> H+ + NADH + OXALACETIC_ACID  (mitochondrion)

10. CITSYN-RXN:Citrate (si)-synthase, EC 2.3.3.1
   H2O + ACETYL-COA + OXALACETIC_ACID -> CO-A + Citrate + H+  (mitochondrion)

11. ACONITATEDEHYDR-RXN:Aconitate hydratase, EC 4.2.1.3
   Citrate <-> CIS-ACONITATE + H2O  (mitochondrion)

12. ACONITATEHYDR-RXN:NIL, EC 4.2.1.3
   CIS-ACONITATE + H2O <-> THREO-DS-ISO-CITRATE  (mitochondrion)

13. ISOCITRATE-DEHYDROGENASE-NAD+-RXN:Isocitrate dehydrogenase (NAD+), EC 1.1.1.41
   THREO-DS-ISO-CITRATE + NAD -> CARBON-DIOXIDE + 2-KETOGLUTARATE + NADH  (mitochondrion)

14. 2OXOGLUTARATEDEH-RXN:NIL
   CO-A + 2-KETOGLUTARATE + NAD -> CARBON-DIOXIDE + NADH + SUC-COA  (mitochondrion)

15. SUCCCOASYN-RXN:Succinate--CoA ligase (ADP-forming), EC 6.2.1.5
   0.2 aADP + 0.8 ADP + Pi + SUC-COA -> Succinate + CO-A + 0.1 aATP + 0.9 ATP + 0.1 H+  (mitochondrion)

16. SUCCINATE-DEHYDROGENASE-UBIQUINONE-RXN:Succinate dehydrogenase (ubiquinone), EC 1.3.5.1
   Succinate [mitochondrion] + UBIQUINONE [mitochondrion innermembrane interacting with cristal space] -> UBIQUINOL [mitochondrion innermembrane interacting with cristal space] + Fumarate [mitochondrion]

17. SUCCINATE-DEHYDROGENASE-UBIQUINONE-RXN:Succinate dehydrogenase (ubiquinone), EC 1.3.5.1
   UBIQUINONE [mitochondrion innermembrane interacting with inter membrane space] + Succinate [mitochondrion] -> Fumarate [mitochondrion] + UBIQUINOL [mitochondrion innermembrane interacting with inter membrane space]

Subsystem: TCAcyclevariationIII(eukaryotic)